Path2Models BMID000000142361: Linoleic acid metabolism
Organism: Helicobacter pylori 2017
1 reaction and 1 gene.
The model assigns no subsystems; reactions are grouped by the KEGG pathway of their KEGG reaction, so a group may be only a fragment of its pathway. Arrows are two-way because the pipeline did not curate directions.

reaction | equation | compartment | EC | gene rule | PMID
Phosphatidylcholine 2-acylhydrolase | linoleate + 1-acylglycerophosphocholine <-> a 1,2-diacyl-sn-glycero-3-phosphocholine + H2O | intracellular | 3.1.1.4 | hp2017_0478 | -